A KEGG organism pathway
Organism: Pseudomonas tritici (Prokaryotes > Bacteria > other Gammaproteobacteria > Pseudomonas)
Projected from a reference pathway through KEGG orthologs, so not all of it need apply to this organism.

[Reaction sequence 1]
1) Pyruvate => (S)-2-Acetolactate. (S)-2-Acetolactate + CO2 <=> 2 Pyruvate (R00226, EC 2.2.1.6). Catalysed by acetolactate synthase I/II/III large subunit: HU722_0008505, HU722_0024890; acetolactate synthase I/III small subunit: ilvN (HU722_0024885).
2) (S)-2-Acetolactate <=> 3-Hydroxy-3-methyl-2-oxobutanoic acid (R05071, EC 1.1.1.86). Catalysed by ketol-acid reductoisomerase: ilvC (HU722_0024880).
3) 3-Hydroxy-3-methyl-2-oxobutanoic acid => (R)-2,3-Dihydroxy-3-methylbutanoate. (R)-2,3-Dihydroxy-3-methylbutanoate + NADP+ <=> 3-Hydroxy-3-methyl-2-oxobutanoic acid + NADPH + H+ (R04440, EC 1.1.1.86). Catalysed by ketol-acid reductoisomerase: ilvC.
- Alternative to steps 2-3: (S)-2-Acetolactate => (R)-2,3-Dihydroxy-3-methylbutanoate. (R)-2,3-Dihydroxy-3-methylbutanoate + NADP+ <=> (S)-2-Acetolactate + NADPH + H+ (R04439, EC 1.1.1.86). Catalysed by ketol-acid reductoisomerase: ilvC.
4) (R)-2,3-Dihydroxy-3-methylbutanoate => 3-Methyl-2-oxobutanoic acid. (R)-2,3-Dihydroxy-3-methylbutanoate <=> 3-Methyl-2-oxobutanoic acid + H2O (R04441, EC 4.2.1.9). Catalysed by dihydroxy-acid dehydratase: ilvD (HU722_0027980).
5) 3-Methyl-2-oxobutanoic acid <=> L-Valine. L-Valine + 2-Oxoglutarate <=> 3-Methyl-2-oxobutanoic acid + L-Glutamate (R01214, EC 2.6.1.42). Catalysed by branched-chain amino acid aminotransferase: HU722_0011035.
6) New starting compound: 2-Oxobutanoate => (S)-2-Aceto-2-hydroxybutanoate. Pyruvate + 2-Oxobutanoate <=> (S)-2-Aceto-2-hydroxybutanoate + CO2 (R08648, EC 2.2.1.6). Catalysed by acetolactate synthase I/II/III large subunit: HU722_0008505, HU722_0024890; acetolactate synthase I/III small subunit: ilvN.
7) (S)-2-Aceto-2-hydroxybutanoate <=> (R)-3-Hydroxy-3-methyl-2-oxopentanoate (R05069, EC 1.1.1.86). Catalysed by ketol-acid reductoisomerase: ilvC.
8) (R)-3-Hydroxy-3-methyl-2-oxopentanoate => (R)-2,3-Dihydroxy-3-methylpentanoate. (R)-2,3-Dihydroxy-3-methylpentanoate + NADP+ <=> (R)-3-Hydroxy-3-methyl-2-oxopentanoate + NADPH + H+ (R05068, EC 1.1.1.86). Catalysed by ketol-acid reductoisomerase: ilvC.
9) (R)-2,3-Dihydroxy-3-methylpentanoate => (S)-3-Methyl-2-oxopentanoic acid. (R)-2,3-Dihydroxy-3-methylpentanoate <=> (S)-3-Methyl-2-oxopentanoic acid + H2O (R05070, EC 4.2.1.9). Catalysed by dihydroxy-acid dehydratase: ilvD.
10) (S)-3-Methyl-2-oxopentanoic acid <=> L-Isoleucine. L-Isoleucine + 2-Oxoglutarate <=> (S)-3-Methyl-2-oxopentanoic acid + L-Glutamate (R02199, EC 2.6.1.42). Catalysed by branched-chain amino acid aminotransferase: HU722_0011035.

[Reaction sequence 2]
1) L-Aspartate => 4-Phospho-L-aspartate. ATP + L-Aspartate <=> ADP + 4-Phospho-L-aspartate (R00480, EC 2.7.2.4). Catalysed by aspartate kinase: HU722_0022660.
2) 4-Phospho-L-aspartate => L-Aspartate 4-semialdehyde. L-Aspartate 4-semialdehyde + Orthophosphate + NADP+ <=> 4-Phospho-L-aspartate + NADPH + H+ (R02291, EC 1.2.1.11). Catalysed by aspartate-semialdehyde dehydrogenase: asd (HU722_0019435).
3) L-Aspartate 4-semialdehyde => (2S,4S)-4-Hydroxy-2,3,4,5-tetrahydrodipicolinate. L-Aspartate 4-semialdehyde + Pyruvate <=> (2S,4S)-4-Hydroxy-2,3,4,5-tetrahydrodipicolinate + H2O (R10147, EC 4.3.3.7). Catalysed by 4-hydroxy-tetrahydrodipicolinate synthase: dapA (HU722_0008340), HU722_0014745, dapA (HU722_0016155).
4) (2S,4S)-4-Hydroxy-2,3,4,5-tetrahydrodipicolinate => 2,3,4,5-Tetrahydrodipicolinate. 2,3,4,5-Tetrahydrodipicolinate + NAD+ + H2O <=> (2S,4S)-4-Hydroxy-2,3,4,5-tetrahydrodipicolinate + NADH + H+ (R04198, EC 1.17.1.8). Catalysed by 4-hydroxy-tetrahydrodipicolinate reductase: dapB (HU722_0025130). Alternatively: 2,3,4,5-Tetrahydrodipicolinate + NADP+ + H2O <=> (2S,4S)-4-Hydroxy-2,3,4,5-tetrahydrodipicolinate + NADPH + H+ (R04199, EC 1.17.1.8). Catalysed by 4-hydroxy-tetrahydrodipicolinate reductase: dapB.
5) 2,3,4,5-Tetrahydrodipicolinate => N-Succinyl-2-L-amino-6-oxoheptanedioate. Succinyl-CoA + 2,3,4,5-Tetrahydrodipicolinate + H2O <=> CoA + N-Succinyl-2-L-amino-6-oxoheptanedioate (R04365, EC 2.3.1.117). Catalysed by 2,3,4,5-tetrahydropyridine-2,6-dicarboxylate N-succinyltransferase: dapD (HU722_0007380).
6) N-Succinyl-2-L-amino-6-oxoheptanedioate => N-Succinyl-LL-2,6-diaminoheptanedioate. N-Succinyl-LL-2,6-diaminoheptanedioate + 2-Oxoglutarate <=> N-Succinyl-2-L-amino-6-oxoheptanedioate + L-Glutamate (R04475, EC 2.6.1.17). Catalysed by acetylornithine/N-succinyldiaminopimelate aminotransferase: HU722_0009090, HU722_0019690, HU722_0027040; N-succinyldiaminopimelate aminotransferase: dapC (HU722_0007395).
7) N-Succinyl-LL-2,6-diaminoheptanedioate => LL-2,6-Diaminoheptanedioate. N-Succinyl-LL-2,6-diaminoheptanedioate + H2O <=> Succinate + LL-2,6-Diaminoheptanedioate (R02734, EC 3.5.1.18). Catalysed by succinyl-diaminopimelate desuccinylase: dapE (HU722_0007355).
8) LL-2,6-Diaminoheptanedioate <=> meso-2,6-Diaminoheptanedioate (R02735, EC 5.1.1.7). Catalysed by diaminopimelate epimerase: HU722_0010730, dapF (HU722_0017220), dapF (HU722_0028680).
9) meso-2,6-Diaminoheptanedioate => L-Lysine. meso-2,6-Diaminoheptanedioate <=> L-Lysine + CO2 (R00451, EC 4.1.1.20). Catalysed by diaminopimelate decarboxylase: HU722_0011445, HU722_0020290, lysA (HU722_0028675).

[Reaction sequence 3]
1) Phosphoenolpyruvate + D-Erythrose 4-phosphate => 2-Dehydro-3-deoxy-D-arabino-heptonate 7-phosphate. Phosphoenolpyruvate + D-Erythrose 4-phosphate + H2O <=> 2-Dehydro-3-deoxy-D-arabino-heptonate 7-phosphate + Orthophosphate (R01826, EC 2.5.1.54). Catalysed by 3-deoxy-7-phosphoheptulonate synthase: HU722_0009470, HU722_0009565, HU722_0011325.
2) 2-Dehydro-3-deoxy-D-arabino-heptonate 7-phosphate => 3-Dehydroquinate. 2-Dehydro-3-deoxy-D-arabino-heptonate 7-phosphate <=> 3-Dehydroquinate + Orthophosphate (R03083, EC 4.2.3.4). Catalysed by 3-dehydroquinate synthase: aroB (HU722_0002975).
3) 3-Dehydroquinate => 3-Dehydroshikimate. 3-Dehydroquinate <=> 3-Dehydroshikimate + H2O (R03084, EC 4.2.1.10). Catalysed by 3-dehydroquinate dehydratase II: aroQ (HU722_0004000), aroQ (HU722_0025750).
4) 3-Dehydroshikimate => Shikimate. Shikimate + NADP+ <=> 3-Dehydroshikimate + NADPH + H+ (R02413, EC 1.1.1.25). Catalysed by shikimate dehydrogenase: aroE (HU722_0001130).
5) Shikimate => Shikimate 3-phosphate. ATP + Shikimate <=> ADP + Shikimate 3-phosphate (R02412, EC 2.7.1.71). Catalysed by shikimate kinase: aroK (HU722_0002970).
6) Shikimate 3-phosphate => 5-O-(1-Carboxyvinyl)-3-phosphoshikimate. Phosphoenolpyruvate + Shikimate 3-phosphate <=> Orthophosphate + 5-O-(1-Carboxyvinyl)-3-phosphoshikimate (R03460, EC 2.5.1.19). Catalysed by 3-phosphoshikimate 1-carboxyvinyltransferase: HU722_0013725; cyclohexadieny/prephenate dehydrogenase / 3-phosphoshikimate 1-carboxyvinyltransferase: HU722_0009200.
7) 5-O-(1-Carboxyvinyl)-3-phosphoshikimate => Chorismate. 5-O-(1-Carboxyvinyl)-3-phosphoshikimate <=> Chorismate + Orthophosphate (R01714, EC 4.2.3.5). Catalysed by chorismate synthase: aroC (HU722_0020220).

[Reaction sequence 4 (genes listed for only part of it)]
1) 5-Phospho-alpha-D-ribose 1-diphosphate => 1-(5-Phospho-D-ribosyl)-ATP. 1-(5-Phospho-D-ribosyl)-ATP + Diphosphate <=> ATP + 5-Phospho-alpha-D-ribose 1-diphosphate (R01071, EC 2.4.2.17). Catalysed by ATP phosphoribosyltransferase: HU722_0005700; ATP phosphoribosyltransferase regulatory subunit: HU722_0003535.
2) 1-(5-Phospho-D-ribosyl)-ATP => Phosphoribosyl-AMP. 1-(5-Phospho-D-ribosyl)-ATP + H2O <=> Phosphoribosyl-AMP + Diphosphate (R04035, EC 3.6.1.31). Catalysed by phosphoribosyl-ATP pyrophosphohydrolase: HU722_0002840.
3) Phosphoribosyl-AMP => 5-(5-Phospho-D-ribosylaminoformimino)-1-(5-phosphoribosyl)-imidazole-4-carboxamide. Phosphoribosyl-AMP + H2O <=> 5-(5-Phospho-D-ribosylaminoformimino)-1-(5-phosphoribosyl)-imidazole-4-carboxamide (R04037, EC 3.5.4.19). Catalysed by phosphoribosyl-AMP cyclohydrolase: hisI (HU722_0002845).
4) 5-(5-Phospho-D-ribosylaminoformimino)-1-(5-phosphoribosyl)-imidazole-4-carboxamide <=> N-(5'-Phospho-D-1'-ribulosylformimino)-5-amino-1-(5''-phospho-D-ribosyl)-4-imidazolecarboxamide (R04640, EC 5.3.1.16). Catalysed by phosphoribosylformimino-5-aminoimidazole carboxamide ribotide isomerase: hisA (HU722_0002560).
5) N-(5'-Phospho-D-1'-ribulosylformimino)-5-amino-1-(5''-phospho-D-ribosyl)-4-imidazolecarboxamide => D-erythro-1-(Imidazol-4-yl)glycerol 3-phosphate. N-(5'-Phospho-D-1'-ribulosylformimino)-5-amino-1-(5''-phospho-D-ribosyl)-4-imidazolecarboxamide + L-Glutamine <=> D-erythro-1-(Imidazol-4-yl)glycerol 3-phosphate + 1-(5'-Phosphoribosyl)-5-amino-4-imidazolecarboxamide + L-Glutamate (R04558, EC 4.3.2.10). Catalysed by imidazole glycerol-phosphate synthase subunit HisF: hisF (HU722_0002565); imidazole glycerol-phosphate synthase subunit HisH: hisH (HU722_0002550).
6) D-erythro-1-(Imidazol-4-yl)glycerol 3-phosphate => 3-(Imidazol-4-yl)-2-oxopropyl phosphate. D-erythro-1-(Imidazol-4-yl)glycerol 3-phosphate <=> 3-(Imidazol-4-yl)-2-oxopropyl phosphate + H2O (R03457, EC 4.2.1.19). Catalysed by imidazoleglycerol-phosphate dehydratase: hisB (HU722_0002545).
7) 3-(Imidazol-4-yl)-2-oxopropyl phosphate => L-Histidinol phosphate. L-Histidinol phosphate + 2-Oxoglutarate <=> 3-(Imidazol-4-yl)-2-oxopropyl phosphate + L-Glutamate (R03243, EC 2.6.1.9). Catalysed by histidinol-phosphate aminotransferase: hisC (HU722_0005710), hisC (HU722_0009195), HU722_0024420.
8) L-Histidinol phosphate => L-Histidinol. Reaction R03013. No gene is listed for this step.
9) L-Histidinol => L-Histidinal. L-Histidinol + NAD+ <=> L-Histidinal + NADH + H+ (R03012, EC 1.1.1.23). Catalysed by histidinol dehydrogenase: hisD (HU722_0005705).
10) L-Histidinal => L-Histidine. L-Histidinal + H2O + NAD+ <=> L-Histidine + NADH + H+ (R01163, EC 1.1.1.23). Catalysed by histidinol dehydrogenase: hisD.

[Reaction sequence 5]
1) Chorismate => Anthranilate. Chorismate + Ammonia <=> Anthranilate + Pyruvate + H2O (R00985, EC 4.1.3.27). Catalysed by anthranilate synthase component I: trpE (HU722_0026820); anthranilate synthase component II: HU722_0026815. Alternatively: Chorismate + L-Glutamine <=> Anthranilate + Pyruvate + L-Glutamate (R00986, EC 4.1.3.27). Catalysed by anthranilate synthase component I: trpE; anthranilate synthase component II: HU722_0026815.
2) Anthranilate => N-(5-Phospho-D-ribosyl)anthranilate. N-(5-Phospho-D-ribosyl)anthranilate + Diphosphate <=> Anthranilate + 5-Phospho-alpha-D-ribose 1-diphosphate (R01073, EC 2.4.2.18). Catalysed by anthranilate phosphoribosyltransferase: trpD (HU722_0026810).
3) N-(5-Phospho-D-ribosyl)anthranilate <=> 1-(2-Carboxyphenylamino)-1-deoxy-D-ribulose 5-phosphate (R03509, EC 5.3.1.24). Catalysed by phosphoribosylanthranilate isomerase: HU722_0019415.
4) 1-(2-Carboxyphenylamino)-1-deoxy-D-ribulose 5-phosphate => Indoleglycerol phosphate. 1-(2-Carboxyphenylamino)-1-deoxy-D-ribulose 5-phosphate <=> Indoleglycerol phosphate + CO2 + H2O (R03508, EC 4.1.1.48). Catalysed by indole-3-glycerol phosphate synthase: trpC (HU722_0026805).
5) Indoleglycerol phosphate => L-Tryptophan. L-Serine + Indoleglycerol phosphate <=> L-Tryptophan + D-Glyceraldehyde 3-phosphate + H2O (R02722, EC 4.2.1.20). Catalysed by tryptophan synthase alpha chain: trpA (HU722_0001190); tryptophan synthase beta chain: trpB (HU722_0001195).

[Reaction sequence 6]
1) L-Glutamate => N-Acetyl-L-glutamate. Acetyl-CoA + L-Glutamate <=> CoA + N-Acetyl-L-glutamate (R00259, EC 2.3.1.1). Catalysed by glutamate N-acetyltransferase / amino-acid N-acetyltransferase: argJ (HU722_0023530); amino-acid N-acetyltransferase: argA (HU722_0028285).
2) N-Acetyl-L-glutamate => N-Acetyl-L-glutamate 5-phosphate. ATP + N-Acetyl-L-glutamate <=> ADP + N-Acetyl-L-glutamate 5-phosphate (R02649, EC 2.7.2.8). Catalysed by acetylglutamate kinase: argB (HU722_0000125).
3) N-Acetyl-L-glutamate 5-phosphate => N-Acetyl-L-glutamate 5-semialdehyde. N-Acetyl-L-glutamate 5-semialdehyde + Orthophosphate + NADP+ <=> N-Acetyl-L-glutamate 5-phosphate + NADPH + H+ (R03443, EC 1.2.1.38). Catalysed by N-acetyl-gamma-glutamyl-phosphate reductase: argC (HU722_0026755).
4) N-Acetyl-L-glutamate 5-semialdehyde => N-Acetylornithine. N-Acetylornithine + 2-Oxoglutarate <=> N-Acetyl-L-glutamate 5-semialdehyde + L-Glutamate (R02283, EC 2.6.1.11). Catalysed by acetylornithine/N-succinyldiaminopimelate aminotransferase: HU722_0009090, HU722_0019690, HU722_0027040.
5) N-Acetylornithine => L-Ornithine. N-Acetylornithine + H2O <=> Acetate + L-Ornithine (R00669, EC 3.5.1.16). Catalysed by acetylornithine deacetylase: argE (HU722_0018935), argE (HU722_0028290). Alternatively: N-Acetylornithine + L-Glutamate <=> L-Ornithine + N-Acetyl-L-glutamate (R02282, EC 2.3.1.35). Catalysed by glutamate N-acetyltransferase / amino-acid N-acetyltransferase: argJ.

[Reaction sequence 7]
1) Glycerone phosphate <=> D-Glyceraldehyde 3-phosphate. D-Glyceraldehyde 3-phosphate <=> Glycerone phosphate (R01015, EC 5.3.1.1). Catalysed by triosephosphate isomerase (TIM): tpiA (HU722_0025080).
2) D-Glyceraldehyde 3-phosphate <=> 3-Phospho-D-glyceroyl phosphate. D-Glyceraldehyde 3-phosphate + Orthophosphate + NAD+ <=> 3-Phospho-D-glyceroyl phosphate + NADH + H+ (R01061, EC 1.2.1.12). Catalysed by glyceraldehyde 3-phosphate dehydrogenase (phosphorylating): HU722_0008825, gap (HU722_0023690).
3) 3-Phospho-D-glyceroyl phosphate <=> 3-Phospho-D-glycerate. ATP + 3-Phospho-D-glycerate <=> ADP + 3-Phospho-D-glyceroyl phosphate (R01512, EC 2.7.2.3). Catalysed by phosphoglycerate kinase: HU722_0027520.
4) 3-Phospho-D-glycerate <=> 2-Phospho-D-glycerate. 2-Phospho-D-glycerate <=> 3-Phospho-D-glycerate (R01518, EC 5.4.2.12). Catalysed by 2,3-bisphosphoglycerate-independent phosphoglycerate mutase: gpmI (HU722_0002595).
5) 2-Phospho-D-glycerate <=> Phosphoenolpyruvate. 2-Phospho-D-glycerate <=> Phosphoenolpyruvate + H2O (R00658, EC 4.2.1.11). Catalysed by enolase 1/2/3: eno (HU722_0007510).
6) Phosphoenolpyruvate => Pyruvate. ATP + Pyruvate <=> ADP + Phosphoenolpyruvate (R00200, EC 2.7.1.40). Catalysed by pyruvate kinase: pyk (HU722_0009850), pyk (HU722_0023615).

[Reaction sequence 8]
1) L-Aspartate => 4-Phospho-L-aspartate. Reaction R00480 (HU722_0022660), as in step 1 of reaction sequence 2.
2) 4-Phospho-L-aspartate => L-Aspartate 4-semialdehyde. Reaction R02291 (asd), as in step 2 of reaction sequence 2.
3) L-Aspartate 4-semialdehyde => L-Homoserine. L-Homoserine + NAD+ <=> L-Aspartate 4-semialdehyde + NADH + H+ (R01773, EC 1.1.1.3). Catalysed by homoserine dehydrogenase: HU722_0023885. Alternatively: L-Homoserine + NADP+ <=> L-Aspartate 4-semialdehyde + NADPH + H+ (R01775, EC 1.1.1.3). Catalysed by homoserine dehydrogenase: HU722_0023885.
4) L-Homoserine => O-Phospho-L-homoserine. ATP + L-Homoserine <=> ADP + O-Phospho-L-homoserine (R01771, EC 2.7.1.39). Catalysed by phosphoserine / homoserine phosphotransferase: thrH (HU722_0021880); homoserine kinase type II: HU722_0001395.
5) O-Phospho-L-homoserine => L-Threonine. O-Phospho-L-homoserine + H2O <=> L-Threonine + Orthophosphate (R01466, EC 4.2.3.1). Catalysed by threonine synthase: thrC (HU722_0023880).

[Reaction sequence 9]
1) D-Fructose 6-phosphate + D-Glyceraldehyde 3-phosphate <=> D-Erythrose 4-phosphate + D-Xylulose 5-phosphate (R01067, EC 2.2.1.1). Catalysed by transketolase: tkt (HU722_0016970), HU722_0017430, HU722_0017435, tkt (HU722_0027530).
2) D-Erythrose 4-phosphate + D-Fructose 6-phosphate <=> Sedoheptulose 7-phosphate + D-Glyceraldehyde 3-phosphate. Sedoheptulose 7-phosphate + D-Glyceraldehyde 3-phosphate <=> D-Erythrose 4-phosphate + D-Fructose 6-phosphate (R08575, EC 2.2.1.2). Catalysed by transaldolase: tal (HU722_0008915), HU722_0010655, tal (HU722_0017470).
3) Sedoheptulose 7-phosphate + D-Glyceraldehyde 3-phosphate <=> D-Ribose 5-phosphate + D-Xylulose 5-phosphate (R01641, EC 2.2.1.1). Catalysed by transketolase: tkt, HU722_0017430, HU722_0017435.
4) D-Xylulose 5-phosphate <=> D-Ribulose 5-phosphate. D-Ribulose 5-phosphate <=> D-Xylulose 5-phosphate (R01529, EC 5.1.3.1). Catalysed by ribulose-phosphate 3-epimerase: rpe (HU722_0026830).
5) D-Ribulose 5-phosphate <=> D-Ribose 5-phosphate. D-Ribose 5-phosphate <=> D-Ribulose 5-phosphate (R01056, EC 5.3.1.6). Catalysed by ribose 5-phosphate isomerase A: rpiA (HU722_0028105); ribose 5-phosphate isomerase B: rpiB (HU722_0011840).

[Reaction sequence 10]
1) 3-Phospho-D-glycerate <=> 3-Phosphonooxypyruvate. 3-Phospho-D-glycerate + NAD+ <=> 3-Phosphonooxypyruvate + NADH + H+ (R01513, EC 1.1.1.95). Catalysed by D-3-phosphoglycerate dehydrogenase / 2-oxoglutarate reductase: serA (HU722_0028130).
2) 3-Phosphonooxypyruvate <=> O-Phospho-L-serine. O-Phospho-L-serine + 2-Oxoglutarate <=> 3-Phosphonooxypyruvate + L-Glutamate (R04173, EC 2.6.1.52). Catalysed by phosphoserine aminotransferase: serC (HU722_0009185), serC (HU722_0019705).
3) O-Phospho-L-serine => L-Serine. O-Phospho-L-serine + H2O <=> L-Serine + Orthophosphate (R00582, EC 3.1.3.3). Catalysed by phosphoserine phosphatase: serB (HU722_0003435); phosphoserine / homoserine phosphotransferase: thrH.

[Reaction sequence 11]
1) Chorismate <=> Prephenate (R01715, EC 5.4.99.5). Catalysed by chorismate mutase: HU722_0014180; chorismate mutase: HU722_0002640; chorismate mutase / prephenate dehydratase: pheA (HU722_0009190).
2) Prephenate => Phenylpyruvate. Prephenate <=> Phenylpyruvate + H2O + CO2 (R01373, EC 4.2.1.51, 4.2.1.91). Catalysed by cyclohexadienyl dehydratase: HU722_0008555; chorismate mutase / prephenate dehydratase: pheA.
3) Phenylpyruvate => L-Phenylalanine. L-Phenylalanine + 2-Oxoglutarate <=> Phenylpyruvate + L-Glutamate (R00694, EC 2.6.1.1, 2.6.1.57, 2.6.1.9). Catalysed by aspartate aminotransferase: HU722_0019960; aspartate aminotransferase: HU722_0020975; histidinol-phosphate aminotransferase: hisC, HU722_0024420; aromatic-amino-acid transaminase: HU722_0019530.

[Reaction sequence 12]
1) Chorismate => Prephenate. Reaction R01715 (HU722_0014180, HU722_0002640, pheA), as in step 1 of reaction sequence 11.
2) Prephenate => L-Arogenate. Oxaloacetate + L-Arogenate <=> L-Aspartate + Prephenate (R01731, EC 2.6.1.57). Catalysed by aromatic-amino-acid transaminase: HU722_0019530.
3) L-Arogenate => L-Tyrosine. L-Arogenate + NAD+ <=> L-Tyrosine + CO2 + NADH + H+ (R00732, EC 1.3.1.43). Catalysed by cyclohexadieny/prephenate dehydrogenase / 3-phosphoshikimate 1-carboxyvinyltransferase: HU722_0009200.

[Reaction sequence 13]
1) Oxaloacetate + Acetyl-CoA => Citrate. Citrate + CoA <=> Acetyl-CoA + H2O + Oxaloacetate (R00351, EC 2.3.3.1, 2.3.3.5). Catalysed by citrate synthase: gltA (HU722_0009930); 2-methylcitrate synthase: prpC (HU722_0021835).
2) Citrate => Isocitrate. Citrate <=> cis-Aconitate + H2O (R01325, EC 4.2.1.3). Catalysed by aconitate hydratase: acnA (HU722_0008700); aconitate hydratase 2 / 2-methylisocitrate dehydratase: acnB (HU722_0016510). Then: Isocitrate <=> cis-Aconitate + H2O (R01900, EC 4.2.1.3). Catalysed by aconitate hydratase: acnA; aconitate hydratase 2 / 2-methylisocitrate dehydratase: acnB. Alternatively: Citrate <=> Isocitrate (R01324, EC 4.2.1.3). Catalysed by aconitate hydratase: acnA; aconitate hydratase 2 / 2-methylisocitrate dehydratase: acnB.
3) Isocitrate => 2-Oxoglutarate. Isocitrate + NADP+ <=> Oxalosuccinate + NADPH + H+ (R01899, EC 1.1.1.42). Catalysed by isocitrate dehydrogenase: icd (HU722_0017905), HU722_0017910. Then: Oxalosuccinate <=> 2-Oxoglutarate + CO2 (R00268, EC 1.1.1.42). Catalysed by isocitrate dehydrogenase: icd, HU722_0017910. Alternatively: Isocitrate + NADP+ <=> 2-Oxoglutarate + CO2 + NADPH + H+ (R00267, EC 1.1.1.42). Catalysed by isocitrate dehydrogenase: icd, HU722_0017910.

[Reaction sequence 14]
1) L-Glutamate => L-Glutamyl 5-phosphate. ATP + L-Glutamate <=> ADP + L-Glutamyl 5-phosphate (R00239, EC 2.7.2.11). Catalysed by glutamate 5-kinase: proB (HU722_0024605).
2) L-Glutamyl 5-phosphate => L-Glutamate 5-semialdehyde. L-Glutamate 5-semialdehyde + Orthophosphate + NADP+ <=> L-Glutamyl 5-phosphate + NADPH + H+ (R03313, EC 1.2.1.41). Catalysed by glutamate-5-semialdehyde dehydrogenase: HU722_0026055.
3) L-Glutamate 5-semialdehyde => (S)-1-Pyrroline-5-carboxylate. L-Glutamate 5-semialdehyde <=> (S)-1-Pyrroline-5-carboxylate + H2O (R03314). Non-enzymatic.
4) (S)-1-Pyrroline-5-carboxylate => L-Proline. L-Proline + NADP+ <=> (S)-1-Pyrroline-5-carboxylate + NADPH + H+ (R01251, EC 1.5.1.2). Catalysed by pyrroline-5-carboxylate reductase: HU722_0016095, HU722_0027820.

[Reaction sequence 15]
1) Carbamoyl phosphate + L-Ornithine => L-Citrulline. Carbamoyl phosphate + L-Ornithine <=> Orthophosphate + L-Citrulline (R01398, EC 2.1.3.3). Catalysed by ornithine carbamoyltransferase: argF (HU722_0006895), HU722_0023330.
2) L-Citrulline + L-Aspartate => N-(L-Arginino)succinate. ATP + L-Citrulline + L-Aspartate <=> AMP + Diphosphate + N-(L-Arginino)succinate (R01954, EC 6.3.4.5). Catalysed by argininosuccinate synthase: HU722_0006940.
3) N-(L-Arginino)succinate => L-Arginine + Fumarate. N-(L-Arginino)succinate <=> Fumarate + L-Arginine (R01086, EC 4.3.2.1). Catalysed by argininosuccinate lyase: HU722_0014930, argH (HU722_0022785), argH (HU722_0028630).

[Reaction sequence 16]
1) L-Serine => O-Acetyl-L-serine. L-Serine + Acetyl-CoA <=> O-Acetyl-L-serine + CoA (R00586, EC 2.3.1.30). Catalysed by serine O-acetyltransferase: HU722_0002200, HU722_0021810, cysE (HU722_0024210).
2) O-Acetyl-L-serine + Hydrogen sulfide => L-Cysteine. O-Acetyl-L-serine + Hydrogen sulfide <=> L-Cysteine + Acetate (R00897, EC 2.5.1.47). Catalysed by cysteine synthase: HU722_0007745, cysK (HU722_0008690), HU722_0021805.

[Reaction sequence 17]
1) L-Serine + L-Homocysteine => L-Cystathionine. L-Serine + L-Homocysteine <=> L-Cystathionine + H2O (R01290, EC 4.2.1.22). Catalysed by cystathionine beta-synthase: HU722_0011440, HU722_0016165.
2) L-Cystathionine => L-Cysteine. L-Cystathionine + H2O <=> L-Cysteine + Ammonia + 2-Oxobutanoate (R01001, EC 4.4.1.1). Catalysed by cystathionine gamma-lyase: HU722_0016170.

[Reaction sequence 18 (genes listed for only part of it)]
1) L-Aspartate => 4-Phospho-L-aspartate. Reaction R00480 (HU722_0022660), as in step 1 of reaction sequence 2.
2) 4-Phospho-L-aspartate => L-Aspartate 4-semialdehyde. Reaction R02291 (asd), as in step 2 of reaction sequence 2.
3) L-Aspartate 4-semialdehyde => L-Homoserine. Reaction R01773 (HU722_0023885), as in step 3 of reaction sequence 8. Alternatively: Reaction R01775 (HU722_0023885), as in step 3 of reaction sequence 8.
4) L-Homoserine => O-Succinyl-L-homoserine. Succinyl-CoA + L-Homoserine <=> CoA + O-Succinyl-L-homoserine (R01777, EC 2.3.1.46). Catalysed by homoserine O-acetyltransferase/O-succinyltransferase: HU722_0027830.
5) O-Succinyl-L-homoserine => L-Cystathionine. Reaction R03260. No gene is listed for this step.
6) From the product of step 3: L-Homoserine => O-Phospho-L-homoserine. Reaction R01771 (thrH, HU722_0001395), as in step 4 of reaction sequence 8.
7) O-Phospho-L-homoserine => L-Cystathionine. Reaction R13363. No gene is listed for this step.
8) L-Cystathionine => L-Homocysteine. L-Cystathionine + H2O <=> L-Homocysteine + Ammonia + Pyruvate (R01286, EC 4.4.1.13). Catalysed by cysteine-S-conjugate beta-lyase: HU722_0013935.
9) L-Homocysteine => L-Methionine. 5-Methyltetrahydrofolate + L-Homocysteine <=> Tetrahydrofolate + L-Methionine (R00946, EC 2.1.1.13). Catalysed by 5-methyltetrahydrofolate--homocysteine methyltransferase: metH (HU722_0013160). Alternatively: 5-Methyltetrahydropteroyltri-L-glutamate + L-Homocysteine <=> Tetrahydropteroyltri-L-glutamate + L-Methionine (R04405, EC 2.1.1.14). Catalysed by 5-methyltetrahydropteroyltriglutamate--homocysteine methyltransferase: metE (HU722_0017295).

[Reaction sequence 19]
1) Chorismate => Prephenate. Reaction R01715 (HU722_0014180, HU722_0002640, pheA), as in step 1 of reaction sequence 11.
2) Prephenate => 3-(4-Hydroxyphenyl)pyruvate. Prephenate + NAD+ <=> 3-(4-Hydroxyphenyl)pyruvate + CO2 + NADH + H+ (R01728, EC 1.3.1.12). Catalysed by cyclohexadieny/prephenate dehydrogenase / 3-phosphoshikimate 1-carboxyvinyltransferase: HU722_0009200.
3) 3-(4-Hydroxyphenyl)pyruvate => L-Tyrosine. L-Tyrosine + 2-Oxoglutarate <=> 3-(4-Hydroxyphenyl)pyruvate + L-Glutamate (R00734, EC 2.6.1.1, 2.6.1.57, 2.6.1.9). Catalysed by aspartate aminotransferase: HU722_0019960; aspartate aminotransferase: HU722_0020975; histidinol-phosphate aminotransferase: hisC, HU722_0024420; aromatic-amino-acid transaminase: HU722_0019530.

[Reaction sequence 20 (genes listed for only part of it)]
1) Pyruvate => (R)-2-Methylmalate. Reaction R07399. No gene is listed for this step.
2) (R)-2-Methylmalate => 2-Methylmaleate. (R)-2-Methylmalate <=> 2-Methylmaleate + H2O (R03896, EC 4.2.1.35). Catalysed by 3-isopropylmalate/(R)-2-methylmalate dehydratase large subunit: leuC (HU722_0019455); 3-isopropylmalate/(R)-2-methylmalate dehydratase small subunit: leuD (HU722_0019450).
3) 2-Methylmaleate => D-erythro-3-Methylmalate. 2-Methylmaleate + H2O <=> D-erythro-3-Methylmalate (R03898, EC 4.2.1.35). Catalysed by 3-isopropylmalate/(R)-2-methylmalate dehydratase large subunit: leuC; 3-isopropylmalate/(R)-2-methylmalate dehydratase small subunit: leuD.
4) D-erythro-3-Methylmalate => 2-Oxobutanoate. 2-Oxobutanoate + CO2 + NADH + H+ <=> D-erythro-3-Methylmalate + NAD+ (R00994, EC 1.1.1.85). Catalysed by 3-isopropylmalate dehydrogenase: leuB (HU722_0019440).

[Further reactions]
- N-Acetyl-L-citrulline => L-Citrulline. N-Acetyl-L-citrulline + H2O <=> Acetate + L-Citrulline (R09107, EC 3.5.1.16). Catalysed by acetylornithine deacetylase: argE.
- L-Threonine => 2-Oxobutanoate. L-Threonine <=> 2-Oxobutanoate + Ammonia (R00996, EC 4.3.1.19). Catalysed by threonine dehydratase: ilvA (HU722_0013520), ilvA (HU722_0028100).
- L-Methionine => S-Adenosyl-L-methionine. Orthophosphate + Diphosphate + S-Adenosyl-L-methionine <=> ATP + L-Methionine + H2O (R00177, EC 2.5.1.6). Catalysed by S-adenosylmethionine synthetase: metK (HU722_0027540).
- D-Fructose 1,6-bisphosphate <=> D-Glyceraldehyde 3-phosphate. D-Fructose 1,6-bisphosphate <=> Glycerone phosphate + D-Glyceraldehyde 3-phosphate (R01068, EC 4.1.2.13). Catalysed by fructose-bisphosphate aldolase, class II: fba (HU722_0027505).
- L-Arogenate => L-Phenylalanine. L-Arogenate <=> L-Phenylalanine + H2O + CO2 (R00691, EC 4.2.1.51, 4.2.1.91). Catalysed by cyclohexadienyl dehydratase: HU722_0008555; chorismate mutase / prephenate dehydratase: pheA.
- D-Ribose 5-phosphate => 5-Phospho-alpha-D-ribose 1-diphosphate. ATP + D-Ribose 5-phosphate <=> AMP + 5-Phospho-alpha-D-ribose 1-diphosphate (R01049, EC 2.7.6.1). Catalysed by ribose-phosphate pyrophosphokinase: HU722_0004850.
- L-Aspartate 4-semialdehyde => L-2,4-Diaminobutanoate. L-Glutamate + L-Aspartate 4-semialdehyde <=> 2-Oxoglutarate + L-2,4-Diaminobutanoate (R06977, EC 2.6.1.76). Catalysed by diaminobutyrate-2-oxoglutarate transaminase: HU722_0020565.
- Pyruvate => Oxaloacetate. ATP + Pyruvate + HCO3- <=> ADP + Orthophosphate + Oxaloacetate (R00344, EC 6.4.1.1). Catalysed by pyruvate carboxylase subunit A: HU722_0000550; pyruvate carboxylase subunit B: oadA (HU722_0000545).
- 3-Methyl-2-oxobutanoic acid => alpha-Isopropylmalate. alpha-Isopropylmalate + CoA <=> Acetyl-CoA + 3-Methyl-2-oxobutanoic acid + H2O (R01213, EC 2.3.3.13). Catalysed by 2-isopropylmalate synthase: leuA (HU722_0024110).
- alpha-Isopropylmalate => (2R,3S)-3-Isopropylmalate. (2R,3S)-3-Isopropylmalate <=> alpha-Isopropylmalate (R10170, EC 4.2.1.33). Catalysed by 3-isopropylmalate/(R)-2-methylmalate dehydratase large subunit: leuC; 3-isopropylmalate/(R)-2-methylmalate dehydratase small subunit: leuD.
- (2R,3S)-3-Isopropylmalate => 4-Methyl-2-oxopentanoate. (2R,3S)-3-Isopropylmalate + NAD+ <=> 4-Methyl-2-oxopentanoate + CO2 + NADH + H+ (R10052, EC 1.1.1.85). Catalysed by 3-isopropylmalate dehydrogenase: leuB.
- L-Aspartate <=> Oxaloacetate. L-Aspartate + 2-Oxoglutarate <=> Oxaloacetate + L-Glutamate (R00355, EC 2.6.1.1). Catalysed by aspartate aminotransferase: HU722_0019960; aspartate aminotransferase: HU722_0020975.
- L-Aspartate => L-Asparagine. ATP + L-Aspartate + L-Glutamine + H2O <=> AMP + Diphosphate + L-Asparagine + L-Glutamate (R00578, EC 6.3.5.4). Catalysed by asparagine synthase (glutamine-hydrolysing): asnB (HU722_0010620), HU722_0020140.
- L-Glutamate => L-Glutamine. ATP + L-Glutamate + Ammonia <=> ADP + Orthophosphate + L-Glutamine (R00253, EC 6.3.1.2). Catalysed by glutamine synthetase: glnA (HU722_0002645), HU722_0008560, HU722_0011230, glnT (HU722_0011520), HU722_0019975, HU722_0028225, HU722_0028230.
- L-Glutamine => L-Glutamate. 2 L-Glutamate + NADP+ <=> L-Glutamine + 2-Oxoglutarate + NADPH + H+ (R00114, EC 1.4.1.13). Catalysed by glutamate synthase (NADPH) large chain: gltB (HU722_0002985); glutamate synthase (NADPH) small chain: HU722_0002990.
- L-Threonine <=> Glycine. L-Threonine <=> Glycine + Acetaldehyde (R00751, EC 4.1.2.48). Catalysed by threonine aldolase: ltaE (HU722_0022670), HU722_0027265.
- Glycine <=> L-Serine. 5,10-Methylenetetrahydrofolate + Glycine + H2O <=> Tetrahydrofolate + L-Serine (R00945, EC 2.1.2.1). Catalysed by glycine hydroxymethyltransferase: HU722_0019685, HU722_0019715, HU722_0025585, HU722_0027255.
- L-Serine => Pyruvate. L-Serine <=> Pyruvate + Ammonia (R00220, EC 4.3.1.17, 4.3.1.19). Catalysed by L-serine dehydratase: HU722_0006400, HU722_0023360, HU722_0027385; threonine dehydratase: ilvA.
- L-Ornithine => L-Proline. L-Ornithine <=> L-Proline + Ammonia (R00671, EC 4.3.1.12). Catalysed by ornithine cyclodeaminase: HU722_0011025.
- 2-Oxoglutarate <=> L-Glutamate. L-Alanine + 2-Oxoglutarate <=> Pyruvate + L-Glutamate (R00258, EC 2.6.1.2). Catalysed by alanine-synthesizing transaminase: HU722_0009600.
- (S)-1-Pyrroline-5-carboxylate => L-Proline. L-Proline + NAD+ <=> (S)-1-Pyrroline-5-carboxylate + NADH + H+ (R01248, EC 1.5.1.2). Catalysed by pyrroline-5-carboxylate reductase: HU722_0016095, HU722_0027820.
- O-Phospho-L-serine => L-Cysteine. O-Phospho-L-serine + Hydrogen sulfide <=> L-Cysteine + Orthophosphate (R07274, EC 2.5.1.47). Catalysed by cysteine synthase: HU722_0007745, cysK, HU722_0021805.
- L-Phenylalanine => L-Tyrosine. Tetrahydrobiopterin + L-Phenylalanine + Oxygen <=> Dihydrobiopterin + L-Tyrosine + H2O (R01795, EC 1.14.16.1). Catalysed by phenylalanine-4-hydroxylase: phhA (HU722_0020965).
- O-Acetyl-L-serine => S-Sulfo-L-cysteine. O-Acetyl-L-serine + Thiosulfate <=> S-Sulfo-L-cysteine + Acetate (R03132, EC 2.5.1.144). Catalysed by S-sulfo-L-cysteine synthase (O-acetyl-L-serine-dependent): cysM (HU722_0021195).
- L-Histidinol => L-Histidine. L-Histidinol + 2 NAD+ + H2O <=> L-Histidine + 2 NADH + 2 H+ (R01158, EC 1.1.1.23). Catalysed by histidinol dehydrogenase: hisD.
- L-Leucine <=> 4-Methyl-2-oxopentanoate. L-Leucine + 2-Oxoglutarate <=> 4-Methyl-2-oxopentanoate + L-Glutamate (R01090, EC 2.6.1.42). Catalysed by branched-chain amino acid aminotransferase: HU722_0011035.

This pathway is Biosynthesis of amino acids - Pseudomonas tritici.
KEGG pathway ptrt01230
Class: Pathway map

[Modules complete in this genome]
- Valine/isoleucine biosynthesis, pyruvate => valine / 2-oxobutanoate => isoleucine (M00019)
- Serine biosynthesis, glycerate-3P => serine (M00020)
- Cysteine biosynthesis, serine => cysteine (M00021)
- Shikimate pathway, phosphoenolpyruvate + erythrose-4P => chorismate (M00022)
- Tryptophan biosynthesis, chorismate => tryptophan (M00023)
- Phenylalanine biosynthesis, chorismate => phenylpyruvate => phenylalanine (M00024)
- Histidine biosynthesis, PRPP => histidine (M00026)
- Ornithine biosynthesis, glutamate => ornithine (M00028)
- Tyrosine biosynthesis, chorismate => arogenate => tyrosine (M00040)
- Cysteine biosynthesis, homocysteine + serine => cysteine (M00338)
- Citrate cycle, first carbon oxidation, oxaloacetate => 2-oxoglutarate (M00010)
- Glycolysis, core module involving three-carbon compounds (M00002)
- PRPP biosynthesis, ribose-5P => PRPP (M00005)
- Pentose phosphate pathway, non-oxidative phase, fructose-6P => ribose-5P (M00007)
- Proline biosynthesis, glutamate => proline (M00015)
- Lysine biosynthesis, succinyl-DAP pathway, aspartate => lysine (M00016)
- Threonine biosynthesis, aspartate => homoserine => threonine (M00018)
- Isoleucine biosynthesis, threonine => 2-oxobutanoate => isoleucine (M00570)
- Leucine biosynthesis, 2-oxoisovalerate => 2-oxoisocaproate (M00432)
- Arginine biosynthesis, ornithine => arginine (M00844)
